MetaCyc:glutamate-glutamine shuttle in an organism or community that the file does not name
Subsystem of Model Exported from COBRA Toolbox (emilpaulitz/PCM), a genome-scale metabolic model of an organism or community that the file does not name. It holds 4 reactions and 4 genes.

1. Gln synthetase, EC 6.3.1.2
   Adenosine 5-triphosphate + Glutamate + Ammonia + 1.55063 prot_G01506 => Adenosine 5-diphosphate + Orthophosphate + Glutamine + H+, proton  (chloroplast)
   Genes: ATBla_1_5G35910

2. L-glutamate:ferredoxin oxidoreductase (transaminating), EC 1.4.7.1
   alpha-Ketoglutarate, 2-Oxoglutarate + Glutamine + 2 H+, proton + 2 Reduced ferredoxin + 0.30047 prot_G00470 => 2 Glutamate + 2 Oxidized ferredoxin  (chloroplast)
   Genes: ATBla_1_2G40390

3. L-glutamate:ferredoxin oxidoreductase (transaminating), EC 1.4.7.1
   alpha-Ketoglutarate, 2-Oxoglutarate + Glutamine + 2 H+, proton + 2 Reduced ferredoxin + 0.298901 prot_G01511 => 2 Glutamate + 2 Oxidized ferredoxin  (chloroplast)
   Genes: ATBla_1_5G13020

4. L-glutamate:ferredoxin oxidoreductase (transaminating), EC 1.4.7.1
   alpha-Ketoglutarate, 2-Oxoglutarate + Glutamine + 2 H+, proton + 2 Reduced ferredoxin + 0.40953 prot_G01282 => 2 Glutamate + 2 Oxidized ferredoxin  (chloroplast)
   Genes: ATBla_1_5G52220

Genes: ATBla_1_5G35910, ATBla_1_2G40390, ATBla_1_5G13020, ATBla_1_5G52220